Fructose and mannose metabolism in an organism or community that the file does not name
Subsystem of 1496.17322.PATRIC.KEGGprot.bhi (csbl/cdifficile_diet_interactions), a genome-scale metabolic model of an organism or community that the file does not name. It holds 18 reactions and 70 genes.
The model file names no subsystems; reactions are grouped by the subsystem or pathway that their identifiers have in BiGG, VMH, KEGG or MetaCyc, so a group may be only a fragment of its pathway.
The model names genes by KEGG entries, such as cdc:CD196_2134. These are probably homologs, not this organism's own genes.

1. D-Glucitol:NAD+ 2-oxidoreductase, EC 1.1.1.124, 1.1.1.138, 1.1.1.14
   Sorbitol + NAD <=> D-Fructose + NADH + H+  (cytosol)
   Genes: cdc:CD196_2134 or cdf:CD630_04900 or cdf:CD630_23230 or cdf:CD630_23240

2. Protein-N(pai)-phosphohistidine:sugar N(pai)-phosphotransferase, EC 2.7.1.69
   D-Fructose + Protein N-pros-phosphohistidine <=> D-fructose-1-phosphate + Protein histidine  (cytosol)
   Genes: gwc:GWCH70_3394 or cdf:CD630_31340 or bpu:BPUM_0217 or far:ABE41_017920 or puf:UFO1_3332 or cdf:CD630_02060 or roc:HF520_02025 or hli:HLI_15845 or tep:TepRe1_2251 or cdc:CD196_2124 or pdc:CDIF630_03298 or pdc:CDIF630_03417 or cdf:CD630_25660 or cdf:CD630_30140 or cbk:CLL_A2126 or tit:Thit_2024 or cdc:CD196_2334 or cdc:CD196_2867 or cdf:CD630_25670 or cdc:CD196_2804

3. D-Fructose 1-phosphate D-glyceraldehyde-3-phosphate-lyase, EC 4.1.2.13
   D-fructose-1-phosphate <=> Glycerone-phosphate + D-Glyceraldehyde  (cytosol)
   Genes: cdf:CD630_31350 or cdc:CD196_0388

4. L-Fuculose-1-Phosphate Lactaldehyde-Lyase, EC 4.1.2.17
   L-Fuculose1-phosphate <=> L-Lactaldehyde + Glycerone-phosphate  (cytosol)
   Genes: cdf:CD630_00450 or cdf:CD630_22770

5. Fructose-1-Phosphate Kinase, EC 2.7.1.56
   ATP + D-fructose-1-phosphate <=> ADP + H+ + D-fructose-1,6-bisphosphate  (cytosol)
   Genes: cdc:CD196_2125

6. Protein-N(pai)-phosphohistidine:sugar N(pai)-phosphotransferase, EC 2.7.1.69
   beta-D-Mannose + Protein N-pros-phosphohistidine <=> D-mannose-6-phosphate + Protein histidine  (cytosol)
   Genes: cdf:CD630_30670 or cdf:CD630_32770 or lca:LSEI_2776 or cdf:CD630_04910 or cdc:CD196_0451 or lcs:LCBD_0389 or abae:CL176_08740 or pdc:CDIF630_03351 or cdf:CD630_04930 or tto:Thethe_01739 or cdf:CD630_32780 or cdf:CD630_10740 or cdf:CD630_02840 or bcoa:BF29_3047 or bcl:ABC4073 or cdf:CD630_30700 or cdf:CD630_30690 or lalw:BTM29_03550 or tep:TepRe1_1697 or lzh:D1B17_12095

7. D-Mannose 6-phosphate 1,6-phosphomutase, EC 5.4.2.8
   D-Mannose1-phosphate <=> D-mannose-6-phosphate  (cytosol)
   Genes: lmf:LMOf2365_1901

8. D-mannose-6-phosphate aldose-ketose-isomerase, EC 5.3.1.8
   D-mannose-6-phosphate <=> 6-O-phosphonato-beta-D-fructofuranose  (cytosol)
   Genes: pyn:PNA2_1456 or cdf:CD630_24910

9. Diphosphate:Beta-D-Fructose-6-Phosphate 1-Phosphotransferase, EC 2.7.1.90
   PPi + 6-O-phosphonato-beta-D-fructofuranose <=> Phosphate + H+ + 1,6-di-O-phosphonato-beta-D-fructofuranose  (cytosol)
   Genes: cdf:CD630_31100

10. ATP:D-fructose 6-phosphotransferase, EC 2.7.1.1, 2.7.1.4
   ATP + D-Fructose <=> ADP + H+ + 6-O-phosphonato-beta-D-fructofuranose  (cytosol)
   Genes: cdc:CD196_1726

11. D-Mannitol-1-Phosphate:Nad+ 5-Oxidoreductase, EC 1.1.1.140
   NAD + D-mannitol-1-phosphate <=> NADH + H+ + 6-O-phosphonato-beta-D-fructofuranose  (cytosol)
   Genes: cdf:CD630_23310

12. Protein-N(pai)-phosphohistidine:sugar N(pai)-phosphotransferase, EC 2.7.1.69
   D-Mannitol + Protein N-pros-phosphohistidine <=> 1-O-phosphonato-D-mannitol + Protein histidine  (cytosol)
   Genes: dat:HRM2_08670 or cdc:CD196_2177 or cdf:CD630_23320 or esx:ESOMN_v1c03080

13. Protein-N(pai)-phosphohistidine:sugar N(pai)-phosphotransferase, EC 2.7.1.69
   Sorbitol + Protein N-pros-phosphohistidine <=> D-mannitol-1-phosphate + Protein histidine  (cytosol)
   Genes: cdf:CD630_24170 or cdf:CD630_24140 or cdf:CD630_24180

14. Protein-N(pai)-phosphohistidine:sugar N(pai)-phosphotransferase, EC 2.7.1.69
   L-Sorbose + Protein N-pros-phosphohistidine <=> L-Sorbose 1P + Protein histidine  (cytosol)
   Genes: cdy:F3K33_23370

15. alpha-D-Glucose aldose-ketose-isomerase, EC 5.3.1.5
   ALPHA-D-GLUCOSE <=> D-Fructose  (cytosol)
   Genes: cdf:CD630_30640

16. Mannose-1-Phosphate Guanylyltransferase, EC 2.7.7.13
   D-Mannose1-phosphate + GTP => GDP-mannose + PPi  (cytosol)
   Genes: ful:C4N20_04100 or pyn:PNA2_1456 or cdf:CD630_27790

17. D-Allose-6-Phosphate Aldose-Ketose-Isomerase, EC 5.3.1.-
   D-Allose 6-phosphate <=> Allulose 6-phosphate  (cytosol)
   Genes: cdf:CD630_34800 or hor:Hore_17930 or cdf:CD630_23200

18. L-fucose:NAD+ 1-oxidoreductase, EC 1.1.1.122
   L-Fucose + NAD <=> L-Fucono-1,5-lactone + NADH + H+  (cytosol)
   Genes: rxy:Rxyl_3006